One subsystem of 585538.3 (emmamglass/PATHGENN), a genome-scale metabolic model of Helicobacter pylori 83: 10 reactions and 11 genes.
The model file names no subsystems; reactions are grouped by the subsystem or pathway that their identifiers have in BiGG, VMH, KEGG or MetaCyc, so a group may be only a fragment of its pathway.
Gene identifiers with a prefix, such as hpx:HMPREF0462_1493, appear to be sequence matches in KEGG and can belong to other species.

1. N6-(L-1,3-Dicarboxypropyl)-L-Lysine:Nad+ Oxidoreductase (L-Lysine-Forming), EC 1.5.1.7
   Saccharopine + H2O + NAD ⇌ L-Lysine + NADH + 2-Oxoglutarate + H+  (cytosol)
   Genes: hpx:HMPREF0462_1493

2. N-Succinyl-L-2,6-Diaminoheptanedioate:2-Oxoglutarate Amino-Transferase, EC 2.6.1.17
   2-Oxoglutarate + N-Succinyl-L-2,6-diaminopimelate ⇌ L-Glutamate + N-Succinyl-L-2-amino-6-oxopimelate  (cytosol)
   Genes: hcl:NCTC13205_00032

3. Succinyl-Coa:2,3,4,5-Tetrahydropyridine-2,6-Dicarboxylate N-Succinyltransferase, EC 2.3.1.117
   tetrahydrodipicolinate + H2O + Succinyl-CoA ⇌ N-Succinyl-L-2-amino-6-oxopimelate + CoA  (cytosol)
   Genes: hpx:HMPREF0462_0785

4. N-Succinyl-LL-2,6-diaminoheptanedioate amidohydrolase, EC 3.5.1.18
   N-Succinyl-L-2,6-diaminopimelate + H2O ⇌ Succinate + LL-2,6-Diaminopimelate  (cytosol)
   Genes: hpx:HMPREF0462_0267

5. DAPE, EC 5.1.1.7
   LL-2,6-Diaminopimelate ⇌ meso-2,6-Diaminopimelate  (cytosol)
   Genes: hpx:HMPREF0462_0850

6. DAP-decarboxylase, EC 4.1.1.20
   meso-2,6-Diaminopimelate + H+ → CO2 + L-Lysine  (cytosol)
   Genes: hpx:HMPREF0462_0347

7. Udp-N-Acetylmuramoyl-L-Alanyl-D-Glutamate:(L)-Meso-2,6-Diaminoheptanedioate Gamma-Ligase (Adp-Forming), EC 6.3.2.13
   ATP + meso-2,6-Diaminopimelate + UDP-N-acetylmuramoyl-L-alanyl-D-glutamate → UDP-N-acetylmuramoyl-L-alanyl-D-gamma-glutamyl-meso-2-6-diaminopimelate + ADP + Phosphate + H+  (cytosol)
   Genes: hpx:HMPREF0462_1477

8. UDP-N-acetylmuramoyl-L-alanyl-D-glutamyl-meso-2,6-diaminopimeloyl-D-alanyl-D-alanine synthetase, EC 6.3.2.10, 6.3.2.15
   Ala-Ala + UDP-N-acetylmuramoyl-L-alanyl-D-gamma-glutamyl-meso-2-6-diaminopimelate + ATP ⇌ UDP-N-acetylmuramoyl-L-alanyl-D-glutamyl-6-carboxy-L-lysyl-D-alanyl- D-alanine + ADP + Phosphate + H+  (cytosol)
   Genes: hmo:HM1_1592 or hpx:HMPREF0462_0670 or thu:AC731_011185

9. (S)-2,3,4,5-tetrahydropyridine-2,6-dicarboxylate:NAD(P)+ oxidoreductase, EC 1.3.1.26
   NAD + tetrahydrodipicolinate ⇌ Dihydrodipicolinate + NADH + H+  (cytosol)
   Genes: hpx:HMPREF0462_0912

10. (S)-2,3,4,5-tetrahydropyridine-2,6-dicarboxylate:NAD(P)+ oxidoreductase, EC 1.3.1.26
   NADP + tetrahydrodipicolinate ⇌ NADPH + H+ + Dihydrodipicolinate  (cytosol)
   Genes: hpx:HMPREF0462_0912

Subsystem: Lysine biosynthesis